EMBL GEMs Cetobacterium somerae ATCC BAA 474: Glycine, serine and threonine metabolism
Organism: Cetobacterium somerae ATCC BAA 474
3 reactions.
The model file names no subsystems; reactions are grouped by the subsystem or pathway that their identifiers have in BiGG, VMH, KEGG or MetaCyc, so a group may be only a fragment of its pathway.

- Betaine aldehyde + H2O + NAD+ -> Glycine betaine + 2 H+ + NADH in the cytosol. Betaine-aldehyde dehydrogenase (EC 1.2.1.8), no gene assigned.
- Glycine betaine + L-Homocysteine -> L-Methionine + N,N-Dimethylglycine in the cytosol. Betaine-homocysteine S-methyltransferase (EC 2.1.1.5), no gene assigned.
- FAD + H2O + N,N-Dimethylglycine <-> FADH2 + Formaldehyde + Sarcosine in the cytosol. DMGDH, no gene assigned.